1343064.4 (emmamglass/PATHGENN): Starch and sucrose metabolism
Organism: Staphylococcus aureus subsp. aureus ST772-MRSA-V
13 reactions and 16 genes.
The model file names no subsystems; reactions are grouped by the subsystem or pathway that their identifiers have in BiGG, VMH, KEGG or MetaCyc, so a group may be only a fragment of its pathway.
Identifiers like deo:CAY53_10930 are KEGG genes, often of other species, which seem to stand in for this genome's matching genes.

reaction | equation | compartment | EC | gene rule | PMID
rxn38824_c: UDP glucuronic epimerase | UDPglucuronate ⇌ UDPgalacturonate | cytosol | 5.1.3.6 | deo:CAY53_10930 | -
rxn32595_c: maltose glucohydrolase | Maltose + H2O ⇌ 2 ALPHA-D-GLUCOSE | cytosol | 3.2.1.20 | sux:SAEMRSA15_14290 or dco:SAMEA4475696_1400 | -
rxn28256_c: R06088 | H2O + Sucrose ⇌ FRUCTOSE + ALPHA-D-GLUCOSE | cytosol | 3.2.1.20, 3.2.1.26, 3.2.1.48 | sau:SA1846 or sux:SAEMRSA15_14290 or dco:SAMEA4475696_1400 | -
rxn15073_c: Alpha,Alpha-Trehalose-6-Phosphate Phosphoglucohydrolase | H2O + Trehalose 6-phosphate ⇌ ALPHA-D-GLUCOSE + 6-O-phosphonato-alpha-D-glucopyranose | cytosol | 3.2.1.122 | sam:MW0429 | -
rxn38344_c: Hexokinase | ATP + FRUCTOSE ⇌ ADP + H+ + 6-O-phosphonato-beta-D-fructofuranose | cytosol | 2.7.1.1, 2.7.1.4 | sau:SA1845 | -
rxn11965_c: rxn11965 | TRHL + Protein N-pros-phosphohistidine ⇌ Trehalose 6-phosphate + Protein histidine | cytosol | 2.7.1.69 | vhl:BME96_14850 or sac:SACOL0516 or sac:SACOL1457 | -
rxn15604_c: R06212 | Sucrose + Protein N-pros-phosphohistidine ⇌ 6-Phosphosucrose + Protein histidine | cytosol | 2.7.1.69 | sau:SA0186 or sux:SAEMRSA15_22780 | -
rxn30018_c: Beta-Fructofuranosidase | H2O + 6-Phosphosucrose ⇌ D-Fructose + D-glucose-6-phosphate | cytosol | 3.2.1.26 | sau:SA1846 | -
rxn31919_c: Sucrose-Phosphatase | H2O + 6-Phosphosucrose → Phosphate + Sucrose | cytosol | 3.1.3.24 | pdg:BCM40_13665 | -
rxn15449_c: Protein-N(pai)-phosphohistidine:sugar N(pai)-phosphotransferase | Maltose + Protein N-pros-phosphohistidine ⇌ maltose-6-phosphate + Protein histidine | cytosol | 2.7.1.69 | vhl:BME96_14850 or sau:SA2114 or sam:MW0218 or sac:SACOL1457 | -
rxn06403_c: D-Glucoside glucohydrolase | D-Glucoside + H2O ⇌ ROH + D-Glucose | cytosol | 3.2.1.21 | mfol:DXT68_14260 | -
rxn33580_c: Cellobiose Glucohydrolase | CELB + H2O ⇌ 2 beta-D-Glucose | cytosol | 3.2.1.21 | mfol:DXT68_14260 | -
rxn01967_c: beta-D-Glucose 1-phosphate 1,6-phosphomutase | beta-D-Glucose 1-phosphate ⇌ beta-D-Glucose 6-phosphate | cytosol | 5.4.2.6 | fse:DI487_13995 | -